Roseobacter-litoralis-strain-B14 (27410/27410-2020-group-project-group11_-roseobacter): Purine and Pyrimidine Biosynthesis
Organism: Roseobacter litoralis
19 reactions and 19 genes.
The model file names no subsystems; reactions are grouped by the subsystem or pathway that their identifiers have in BiGG, VMH, KEGG or MetaCyc, so a group may be only a fragment of its pathway.

- L-Aspartate + GTP + IMP => N6-(1,2-Dicarboxyethyl)-AMP + GDP + 2 H+ + Phosphate in the cytosol. Adenylosuccinate synthase (EC 6.3.4.4), encoded by WP_187430236.1.
- N6-(1,2-Dicarboxyethyl)-AMP <=> AMP + Fumarate in the cytosol. Adenylsuccinate lyase (EC 4.3.2.2), encoded by WP_187431254.1.
- (S)-2-[5-Amino-1-(5-phospho-D-ribosyl)imidazole-4-carboxamido]succinate <=> 5-Amino-1-(5-Phospho-D-ribosyl)imidazole-4-carboxamide + Fumarate in the cytosol. Adenylosuccinate lyase (EC 4.3.2.2), encoded by WP_187431254.1.
- 10-Formyltetrahydrofolate + 5-Amino-1-(5-Phospho-D-ribosyl)imidazole-4-carboxamide <=> 5-Formamido-1-(5-phospho-D-ribosyl)imidazole-4-carboxamide + 5,6,7,8-Tetrahydrofolate in the cytosol. Phosphoribosylaminoimidazolecarboxamide formyltransferase (EC 2.1.2.3), encoded by WP_187428240.1.
- H2O + IMP <=> 5-Formamido-1-(5-phospho-D-ribosyl)imidazole-4-carboxamide in the cytosol. IMP cyclohydrolase (EC 3.5.4.10), encoded by WP_187428240.1.
- 10-Formyltetrahydrofolate + N1-(5-Phospho-D-ribosyl)glycinamide <=> N2-Formyl-N1-(5-phospho-D-ribosyl)glycinamide + H+ + 5,6,7,8-Tetrahydrofolate in the cytosol. Phosphoribosylglycinamide formyltransferase (EC 2.1.2.2), encoded by WP_187430111.1.
- ATP + N2-Formyl-N1-(5-phospho-D-ribosyl)glycinamide + L-Glutamine + H2O => ADP + 2-(Formamido)-N1-(5-phospho-D-ribosyl)acetamidine + L-Glutamate + H+ + Phosphate in the cytosol. Phosphoribosylformylglycinamidine synthase (EC 6.3.5.3), encoded by WP_187429903.1.
- ATP + 2-(Formamido)-N1-(5-phospho-D-ribosyl)acetamidine => ADP + 5-amino-1-(5-phospho-D-ribosyl)imidazole + 2 H+ + Phosphate in the cytosol. Phosphoribosylaminoimidazole synthase (EC 6.3.3.1), encoded by WP_187430112.1.
- L-Aspartate + Carbamoyl phosphate => N-Carbamoyl-L-aspartate + H+ + Phosphate in the cytosol. Aspartate carbamoyltransferase (EC 2.1.3.2), encoded by WP_187431327.1.
- (S)-Dihydroorotate + H2O <=> N-Carbamoyl-L-aspartate + H+ in the cytosol. Dihydroorotase (EC 3.5.2.3), encoded by WP_187429899.1 or WP_187431329.1.
- ATP + L-Glutamine + H2O + UTP => ADP + CTP + L-Glutamate + 2 H+ + Phosphate in the cytosol. CTP synthase (glutamine) (EC 6.3.4.2), encoded by WP_187430241.1.
- H2O + IMP + NAD+ => H+ + NADH + Xanthosine 5'-phosphate in the cytosol. IMP dehydrogenase (EC 1.1.1.205), encoded by WP_187430662.1.
- ATP + Ammonium + Xanthosine 5'-phosphate => AMP + GMP + 2 H+ + Diphosphate in the cytosol. GMP synthase (EC 6.3.5.2), encoded by WP_187430250.1.
- ATP + L-Glutamine + H2O + Xanthosine 5'-phosphate => AMP + L-Glutamate + GMP + 2 H+ + Diphosphate in the cytosol. GMP synthase (EC 6.3.5.2), encoded by WP_187430250.1 or WP_187431885.1.
- H+ + Orotidine 5'-phosphate => CO2 + UMP in the cytosol. Orotidine-5'-phosphate decarboxylase (EC 4.1.1.23), encoded by WP_187430670.1.
- Orotidine 5'-phosphate + Diphosphate <=> Orotate + 5-Phospho-alpha-D-ribose 1-diphosphate in the cytosol. Orotate phosphoribosyltransferase (EC 2.4.2.10), encoded by WP_187429898.1.
- L-Glutamine + H2O + 5-Phospho-alpha-D-ribose 1-diphosphate => L-Glutamate + Diphosphate + 5-Phospho-beta-D-ribosylamine in the cytosol. Glutamine phosphoribosyldiphosphate amidotransferase (EC 2.4.2.14), encoded by WP_187428759.1 or WP_187430810.1.
- ATP + Glycine + 5-Phospho-beta-D-ribosylamine <=> ADP + N1-(5-Phospho-D-ribosyl)glycinamide + H+ + Phosphate in the cytosol. Phosphoribosylglycinamide synthase (EC 6.3.4.13), encoded by WP_187430112.1 or WP_187430220.1.
- 5-amino-1-(5-phospho-D-ribosyl)imidazole-4-carboxylate + L-Aspartate + ATP => (S)-2-[5-Amino-1-(5-phospho-D-ribosyl)imidazole-4-carboxamido]succinate + ADP + H+ + Phosphate in the cytosol. Phosphoribosylaminoimidazolesuccinocarboxamide synthase (EC 6.3.2.6), encoded by WP_187430100.1.

Genes: WP_187431254.1, WP_187430236.1, WP_187428240.1, WP_187431327.1, WP_187430241.1, WP_187429899.1, WP_187431329.1, WP_187430111.1, WP_187428759.1, WP_187430810.1, WP_187430250.1, WP_187431885.1, WP_187430662.1, WP_187430670.1, WP_187429898.1, WP_187430112.1, WP_187430220.1, WP_187430100.1, WP_187429903.1